BU (cumbof/muODE): bacterial bioluminescence
Organism: an organism or community that the file does not name
6 reactions and 2 genes.

1. Dodecanoyl-[acyl-carrier-protein] hydrolase (rxn06556_c0), EC 3.1.2.21
   H2O + Dodecanoyl-ACP → H+ + ACP + ddca  (cytosol)
   Genes: CP102263_1_1448 or CP102263_1_3576

2. fatty-acyl-ACP hydrolase (rxn08433_c0), EC 3.1.2.14
   H2O + Decanoyl-ACP → H+ + ACP + Decanoate  (cytosol)

3. fatty-acyl-ACP hydrolase (rxn08434_c0), EC 3.1.2.14
   H2O + Myristoyl-ACP → H+ + ACP + Myristic acid  (cytosol)

4. fatty-acyl-ACP hydrolase (rxn08438_c0), EC 3.1.2.14
   H2O + Octanoyl-ACP → H+ + ACP + octanoate  (cytosol)

5. fatty-acyl-ACP hydrolase (rxn09456_c0), EC 3.1.2.14
   H2O + Octadecanoyl-ACP → H+ + ACP + ocdca  (cytosol)

6. RXN-9548 (rxn34724_c0), EC 3.1.2.14
   H2O + Stearoyl-[acyl-carrier protein] → H+ + ACP + ocdca  (cytosol)